One subsystem of filtered-Reactions.tbl (DriesClose/Validation-PaRMMoSaHN), a genome-scale metabolic model of an organism or community that the file does not name: 6 reactions and 1 gene.

1. ATP:NAD+ 2'-phosphotransferase, EC 2.7.1.23
   ATP + NAD -> H+ + ADP + NADP  (cytosol)
   Genes: KMAKEL_15605

2. NAD kinase (GTP), EC 2.7.1.23
   NAD + GTP -> H+ + NADP + GDP  (cytosol)
   Genes: KMAKEL_15605

3. NAD kinase (dATP), EC 2.7.1.23
   NAD + dATP -> H+ + NADP + dADP  (cytosol)
   Genes: KMAKEL_15605

4. NAD kinase (dGTP), EC 2.7.1.23
   NAD + dGTP -> H+ + NADP + dGDP  (cytosol)
   Genes: KMAKEL_15605

5. NAD kinase (dCTP), EC 2.7.1.23
   NAD + dCTP -> H+ + NADP + dCDP  (cytosol)
   Genes: KMAKEL_15605

6. NAD kinase (dTTP), EC 2.7.1.23
   NAD + TTP -> H+ + NADP + dTDP  (cytosol)
   Genes: KMAKEL_15605

Subsystem: PWY-8148